Ribosome - Thermus thermophilus SG0.5JP17-16
KEGG pathway tts03010
Organism: Thermus thermophilus SG0.5JP17-16 (Prokaryotes > Bacteria > Deinococcota > Thermus)
Projected from a reference pathway through KEGG orthologs, so not all of it need apply to this organism.
Class: Genetic Information Processing > Translation

## Genes
  Ththe16_R0014: 16S ribosomal RNA [K01977]
  Ththe16_R0047: 16S ribosomal RNA [K01977]
  Ththe16_R0001: 23S ribosomal RNA [K01980]
  Ththe16_R0021: 23S ribosomal RNA [K01980]
  Ththe16_R0002: 5S ribosomal RNA [K01985]
  Ththe16_R0020: 5S ribosomal RNA [K01985]
  Ththe16_0227: RNA binding S1 domain protein [K02945]
  Ththe16_0866: ribosomal protein S2 [K02967]
  Ththe16_1704: ribosomal protein S3 [K02982]
  Ththe16_1683: ribosomal protein S4 [K02986]
  Ththe16_1693: ribosomal protein S5 [K02988]
  Ththe16_0139: 30S ribosomal protein S6 [K02990]
  Ththe16_1714: ribosomal protein S7 [K02992]
  Ththe16_1696: ribosomal protein S8 [K02994]
  Ththe16_1476: ribosomal protein S9 [K02996]
  Ththe16_1711: 30S ribosomal protein S10 [K02946]
  Ththe16_1684: 30S ribosomal protein S11 [K02948]
  Ththe16_1715: ribosomal protein S12 [K02950]
  Ththe16_1685: 30S ribosomal protein S13 [K02952]
  Ththe16_1697: ribosomal protein S14 [K02954]
  Ththe16_1148: ribosomal protein S15 [K02956]
  Ththe16_1047: 30S ribosomal protein S16 [K02959]
  Ththe16_1701: 30S ribosomal protein S17 [K02961]
  Ththe16_0141: 30S ribosomal protein S18 [K02963]
  Ththe16_1706: ribosomal protein S19 [K02965]
  Ththe16_1407: ribosomal protein S20 [K02968]
  Ththe16_1406: hypothetical protein [K19033]
  Ththe16_0138: ribosomal protein L1 [K02863]
  Ththe16_1707: ribosomal protein L2 [K02886]
  Ththe16_1710: 50S ribosomal protein L3 [K02906]
  Ththe16_1709: ribosomal protein L4/L1e [K02926]
  Ththe16_1698: ribosomal protein L5 [K02931]
  Ththe16_1695: ribosomal protein L6 [K02933]
  Ththe16_0142: 50S ribosomal protein L9 [K02939]
  Ththe16_0182: 50S ribosomal protein L10 [K02864]
  Ththe16_0137: ribosomal protein L11 [K02867]
  Ththe16_0181: 50S ribosomal protein L7/L12 [K02935]
  Ththe16_1477: ribosomal protein L13 [K02871]
  Ththe16_1700: ribosomal protein L14 [K02874]
  Ththe16_1691: ribosomal protein L15 [K02876]
  Ththe16_1703: 50S ribosomal protein L16 [K02878]
  Ththe16_1681: 50S ribosomal protein L17 [K02879]
  Ththe16_1694: ribosomal protein L18 [K02881]
  Ththe16_1043: 50S ribosomal protein L19 [K02884]
  Ththe16_0553: 50S ribosomal protein L20 [K02887]
  Ththe16_1800: 50S ribosomal protein L21 [K02888]
  Ththe16_1705: ribosomal protein L22 [K02890]
  Ththe16_1708: Ribosomal protein L25/L23 [K02892]
  Ththe16_1699: ribosomal protein L24 [K02895]
  Ththe16_1609: 50S ribosomal protein L25 [K02897]
  Ththe16_1799: ribosomal protein L27 [K02899]
  Ththe16_0345: ribosomal protein L28 [K02902]
  Ththe16_1702: ribosomal protein L29 [K02904]
  Ththe16_1692: ribosomal protein L30 [K02907]
  Ththe16_1084: 50S ribosomal protein L31 [K02909]
  Ththe16_0417: ribosomal protein L32 [K02911]
  Ththe16_0134: 50S ribosomal protein L33 [K02913]
  Ththe16_0552: 50S ribosomal protein L35 [K02916]
  Ththe16_1686: 50S ribosomal protein L36 [K02919]
